Gut microbiome atlas model msp_0023: Polyketide sugar unit biosynthesis
Organism: Bacteroides caccae (metagenomic species pangenome msp_0023)
7 reactions.
The model file names no subsystems; reactions are grouped by the subsystem or pathway that their identifiers have in BiGG, VMH, KEGG or MetaCyc, so a group may be only a fragment of its pathway.

- 2-Oxoglutarate + dTDP-4-amino-4,6-dideoxy-D-glucose => L-Glutamate + dTDP-4-oxo-6-deoxy-D-glucose in the cytosol. dTDP-4-amino-4,6-dideoxy-D-glucose:2-oxoglutarate aminotransferase (EC 2.6.1.33), no gene assigned.
- dTDP-4-oxo-6-deoxy-D-glucose => H2O + dTDP-3,4-dioxo-2,6-dideoxy-D-glucose in the cytosol. rxn03807 (EC 4.2.1.-, 4.2.1.159), no gene assigned.
- NADPH + H+ + dTDP-3,4-dioxo-2,6-dideoxy-D-glucose <=> NADP + dTDP-4-oxo-2,6-dideoxy-D-glucose in the cytosol. dTDP-4-oxo-2,6-dideoxy-D-glucose:NADP+ 3-oxidoreductase (EC 1.1.1.-), no gene assigned.
- dTDP-4-oxo-6-deoxy-D-glucose => H2O + H+ + dTDP 1-ester with (6R)-5,6-dihydro-4-hydroxy-6-methyl-5-oxo-2H-pyran in the cytosol. rxn04290 (EC 4.2.1.-), no gene assigned.
- 2-Oxoglutarate + dTDP-3-amino-3,6-dideoxy-D-glucose => L-Glutamate + dTDP-3-oxo-6-deoxy-D-glucose in the cytosol. rxn04285 (EC 2.6.1.89), no gene assigned.
- 2-Oxoglutarate + dTDP-3-amino-3,4,6-trideoxy-D-glucose => L-Glutamate + dTDP-3-oxo-4,6-dideoxy-D-glucose in the cytosol. rxn04288 (EC 2.6.1.-), no gene assigned.
- 2 S-Adenosyl-L-methionine + dTDP-3-amino-3,6-dideoxy-D-glucose => 2 S-Adenosyl-homocysteine + 2 H+ + dTDP-D-mycaminose in the cytosol. rxn04301 (EC 2.1.1.235), no gene assigned.